A KEGG organism pathway
Organism: Pseudarthrobacter chlorophenolicus (Prokaryotes > Bacteria > Actinomycetota > Pseudarthrobacter) (part 1 of 8)
The steps and any description are KEGG's general ones. This genome's genes are matched to them by orthology.

Reaction sequence 1 (genes listed for only part of it)
1. GTP <=> Formamidopyrimidine nucleoside triphosphate. GTP + H2O <=> Formamidopyrimidine nucleoside triphosphate (R00428, EC 3.5.4.16). Catalysed by GTP cyclohydrolase IA: Achl_0315.
2. Formamidopyrimidine nucleoside triphosphate <=> 2,5-Diaminopyrimidine nucleoside triphosphate. Formamidopyrimidine nucleoside triphosphate + H2O <=> 2,5-Diaminopyrimidine nucleoside triphosphate + Formate (R05046, EC 3.5.4.16). Catalysed by GTP cyclohydrolase IA: Achl_0315.
3. 2,5-Diaminopyrimidine nucleoside triphosphate <=> 2,5-Diamino-6-(5'-triphosphoryl-3',4'-trihydroxy-2'-oxopentyl)-amino-4-oxopyrimidine (R05048, EC 3.5.4.16). Catalysed by GTP cyclohydrolase IA: Achl_0315.
4. 2,5-Diamino-6-(5'-triphosphoryl-3',4'-trihydroxy-2'-oxopentyl)-amino-4-oxopyrimidine <=> 7,8-Dihydroneopterin 3'-triphosphate. 7,8-Dihydroneopterin 3'-triphosphate + H2O <=> 2,5-Diamino-6-(5'-triphosphoryl-3',4'-trihydroxy-2'-oxopentyl)-amino-4-oxopyrimidine (R04639, EC 3.5.4.16). Catalysed by GTP cyclohydrolase IA: Achl_0315.
5. 7,8-Dihydroneopterin 3'-triphosphate <=> Dihydroneopterin phosphate. Reaction R04638. No gene is listed for this step.
6. Dihydroneopterin phosphate <=> 7,8-Dihydroneopterin. Reaction R04621. No gene is listed for this step.
* Alternative to steps 5-6: 7,8-Dihydroneopterin 3'-triphosphate <=> 7,8-Dihydroneopterin. 7,8-Dihydroneopterin 3'-triphosphate + 3 H2O <=> 7,8-Dihydroneopterin + 3 Orthophosphate (R04620, EC 3.1.3.1). Catalysed by alkaline phosphatase D: Achl_1126, Achl_3035.
7. 7,8-Dihydroneopterin <=> 6-(Hydroxymethyl)-7,8-dihydropterin. 7,8-Dihydroneopterin <=> Glycolaldehyde + 6-(Hydroxymethyl)-7,8-dihydropterin (R03504, EC 4.1.2.25). Catalysed by 7,8-dihydroneopterin aldolase/epimerase/oxygenase: Achl_0317.
8. 6-(Hydroxymethyl)-7,8-dihydropterin <=> 6-Hydroxymethyl-7,8-dihydropterin diphosphate. ATP + 6-(Hydroxymethyl)-7,8-dihydropterin <=> AMP + 6-Hydroxymethyl-7,8-dihydropterin diphosphate (R03503, EC 2.7.6.3). Catalysed by 2-amino-4-hydroxy-6-hydroxymethyldihydropteridine diphosphokinase: Achl_0318.
9. From the product of step 7: 6-(Hydroxymethyl)-7,8-dihydropterin <=> Dihydropteroate. 6-(Hydroxymethyl)-7,8-dihydropterin + 4-Aminobenzoate <=> Dihydropteroate + H2O (R03066, EC 2.5.1.15). Catalysed by dihydropteroate synthase: Achl_0316.
10. From the product of step 8: 6-Hydroxymethyl-7,8-dihydropterin diphosphate <=> Dihydropteroate. 6-Hydroxymethyl-7,8-dihydropterin diphosphate + 4-Aminobenzoate <=> Diphosphate + Dihydropteroate (R03067, EC 2.5.1.15). Catalysed by dihydropteroate synthase: Achl_0316.
11. Dihydropteroate <=> Dihydrofolate. ATP + Dihydropteroate + L-Glutamate <=> ADP + Orthophosphate + Dihydrofolate (R02237, EC 6.3.2.12, 6.3.2.17). Catalysed by dihydrofolate synthase / folylpolyglutamate synthase: Achl_2151.
12. Dihydrofolate <=> Tetrahydrofolate. Tetrahydrofolate + NAD+ <=> Dihydrofolate + NADH + H+ (R00936, EC 1.5.1.3). Catalysed by dihydrofolate reductase: Achl_2731, Achl_3945. Alternatively: Tetrahydrofolate + NADP+ <=> Dihydrofolate + NADPH + H+ (R00939, EC 1.5.1.3). Catalysed by dihydrofolate reductase: Achl_2731, Achl_3945.

Reaction sequence 2
1. beta-D-Glucose 6-phosphate <=> D-Glucono-1,5-lactone 6-phosphate. beta-D-Glucose 6-phosphate + NADP+ <=> D-Glucono-1,5-lactone 6-phosphate + NADPH + H+ (R02736, EC 1.1.1.363, 1.1.1.49). Catalysed by glucose-6-phosphate 1-dehydrogenase: Achl_1835, Achl_2230, Achl_4518. Alternatively: beta-D-Glucose 6-phosphate + NAD+ <=> D-Glucono-1,5-lactone 6-phosphate + NADH + H+ (R10907, EC 1.1.1.363). Catalysed by glucose-6-phosphate 1-dehydrogenase: Achl_1835, Achl_2230, Achl_4518.
2. D-Glucono-1,5-lactone 6-phosphate <=> 6-Phospho-D-gluconate. D-Glucono-1,5-lactone 6-phosphate + H2O <=> 6-Phospho-D-gluconate (R02035, EC 3.1.1.31). Catalysed by 6-phosphogluconolactonase: Achl_1833.
3. 6-Phospho-D-gluconate <=> D-Ribulose 5-phosphate. 6-Phospho-D-gluconate + NADP+ <=> D-Ribulose 5-phosphate + CO2 + NADPH + H+ (R01528, EC 1.1.1.44). Catalysed by 6-phosphogluconate dehydrogenase: Achl_0003, Achl_2197. Alternatively: 6-Phospho-D-gluconate + NAD+ <=> D-Ribulose 5-phosphate + CO2 + NADH + H+ (R10221, EC 1.1.1.343). Catalysed by 6-phosphogluconate dehydrogenase: Achl_0003, Achl_2197.
4. D-Ribulose 5-phosphate <=> D-Xylulose 5-phosphate (R01529, EC 5.1.3.1). Catalysed by ribulose-phosphate 3-epimerase: Achl_1667.
5. From the product of step 3: D-Ribulose 5-phosphate <=> D-Ribose 5-phosphate. D-Ribose 5-phosphate <=> D-Ribulose 5-phosphate (R01056, EC 5.3.1.6). Catalysed by ribose 5-phosphate isomerase B: Achl_0412, Achl_2162.
6. D-Ribose 5-phosphate + D-Xylulose 5-phosphate <=> Sedoheptulose 7-phosphate + D-Glyceraldehyde 3-phosphate. Sedoheptulose 7-phosphate + D-Glyceraldehyde 3-phosphate <=> D-Ribose 5-phosphate + D-Xylulose 5-phosphate (R01641, EC 2.2.1.1). Catalysed by transketolase: Achl_0406, Achl_0407, Achl_1838.
7. Sedoheptulose 7-phosphate + D-Glyceraldehyde 3-phosphate <=> D-Erythrose 4-phosphate + D-Fructose 6-phosphate (R08575, EC 2.2.1.2). Catalysed by transaldolase: Achl_1837.
8. D-Erythrose 4-phosphate + D-Xylulose 5-phosphate <=> D-Fructose 6-phosphate + D-Glyceraldehyde 3-phosphate. D-Fructose 6-phosphate + D-Glyceraldehyde 3-phosphate <=> D-Erythrose 4-phosphate + D-Xylulose 5-phosphate (R01067, EC 2.2.1.1). Catalysed by transketolase: Achl_0406, Achl_0407, Achl_1838.
9. D-Fructose 6-phosphate <=> alpha-D-Glucose 6-phosphate. alpha-D-Glucose 6-phosphate <=> D-Fructose 6-phosphate (R13199, EC 5.3.1.9). Catalysed by glucose-6-phosphate isomerase: Achl_1836.
10. alpha-D-Glucose 6-phosphate <=> beta-D-Glucose 6-phosphate (R02739, EC 5.3.1.9). Catalysed by glucose-6-phosphate isomerase: Achl_1836.

Reaction sequence 3
1. Pyruvate <=> (S)-2-Acetolactate. (S)-2-Acetolactate + CO2 <=> 2 Pyruvate (R00226, EC 2.2.1.6). Catalysed by acetolactate synthase I/II/III large subunit: Achl_0968, Achl_2279; acetolactate synthase I/III small subunit: Achl_2278.
2. (S)-2-Acetolactate <=> 3-Hydroxy-3-methyl-2-oxobutanoic acid (R05071, EC 1.1.1.86). Catalysed by ketol-acid reductoisomerase: Achl_2277.
3. 3-Hydroxy-3-methyl-2-oxobutanoic acid => (R)-2,3-Dihydroxy-3-methylbutanoate. (R)-2,3-Dihydroxy-3-methylbutanoate + NADP+ <=> 3-Hydroxy-3-methyl-2-oxobutanoic acid + NADPH + H+ (R04440, EC 1.1.1.86). Catalysed by ketol-acid reductoisomerase: Achl_2277.
* Alternative to steps 2-3: (S)-2-Acetolactate => (R)-2,3-Dihydroxy-3-methylbutanoate. (R)-2,3-Dihydroxy-3-methylbutanoate + NADP+ <=> (S)-2-Acetolactate + NADPH + H+ (R04439, EC 1.1.1.86). Catalysed by ketol-acid reductoisomerase: Achl_2277.
4. (R)-2,3-Dihydroxy-3-methylbutanoate <=> 3-Methyl-2-oxobutanoic acid. (R)-2,3-Dihydroxy-3-methylbutanoate <=> 3-Methyl-2-oxobutanoic acid + H2O (R04441, EC 4.2.1.9). Catalysed by dihydroxy-acid dehydratase: Achl_2280, Achl_3368.
5. 3-Methyl-2-oxobutanoic acid <=> L-Valine. L-Valine + 2-Oxoglutarate <=> 3-Methyl-2-oxobutanoic acid + L-Glutamate (R01214, EC 2.6.1.42). Catalysed by branched-chain amino acid aminotransferase: Achl_2267.
6. New starting compound: 2-Oxobutanoate <=> (S)-2-Aceto-2-hydroxybutanoate. Pyruvate + 2-Oxobutanoate <=> (S)-2-Aceto-2-hydroxybutanoate + CO2 (R08648, EC 2.2.1.6). Catalysed by acetolactate synthase I/II/III large subunit: Achl_0968, Achl_2279; acetolactate synthase I/III small subunit: Achl_2278.
7. (S)-2-Aceto-2-hydroxybutanoate <=> (R)-3-Hydroxy-3-methyl-2-oxopentanoate (R05069, EC 1.1.1.86). Catalysed by ketol-acid reductoisomerase: Achl_2277.
8. (R)-3-Hydroxy-3-methyl-2-oxopentanoate => (R)-2,3-Dihydroxy-3-methylpentanoate. (R)-2,3-Dihydroxy-3-methylpentanoate + NADP+ <=> (R)-3-Hydroxy-3-methyl-2-oxopentanoate + NADPH + H+ (R05068, EC 1.1.1.86). Catalysed by ketol-acid reductoisomerase: Achl_2277.
9. (R)-2,3-Dihydroxy-3-methylpentanoate <=> (S)-3-Methyl-2-oxopentanoic acid. (R)-2,3-Dihydroxy-3-methylpentanoate <=> (S)-3-Methyl-2-oxopentanoic acid + H2O (R05070, EC 4.2.1.9). Catalysed by dihydroxy-acid dehydratase: Achl_2280, Achl_3368.
10. (S)-3-Methyl-2-oxopentanoic acid <=> L-Isoleucine. L-Isoleucine + 2-Oxoglutarate <=> (S)-3-Methyl-2-oxopentanoic acid + L-Glutamate (R02199, EC 2.6.1.42). Catalysed by branched-chain amino acid aminotransferase: Achl_2267.

Reaction sequence 4
1. 5-Phospho-alpha-D-ribose 1-diphosphate + L-Glutamine <=> 5-Phosphoribosylamine. 5-Phosphoribosylamine + Diphosphate + L-Glutamate <=> L-Glutamine + 5-Phospho-alpha-D-ribose 1-diphosphate + H2O (R01072, EC 2.4.2.14). Catalysed by amidophosphoribosyltransferase: Achl_3474.
2. 5-Phosphoribosylamine <=> 5'-Phosphoribosylglycinamide. ATP + 5-Phosphoribosylamine + Glycine <=> ADP + Orthophosphate + 5'-Phosphoribosylglycinamide (R04144, EC 6.3.4.13). Catalysed by phosphoribosylamine---glycine ligase: Achl_3187.
3. 5'-Phosphoribosylglycinamide <=> 5'-Phosphoribosyl-N-formylglycinamide. 10-Formyltetrahydrofolate + 5'-Phosphoribosylglycinamide <=> Tetrahydrofolate + 5'-Phosphoribosyl-N-formylglycinamide (R04325, EC 2.1.2.2). Catalysed by phosphoribosylglycinamide formyltransferase 1: Achl_1164.
4. 5'-Phosphoribosyl-N-formylglycinamide <=> 2-(Formamido)-N1-(5'-phosphoribosyl)acetamidine. ATP + 5'-Phosphoribosyl-N-formylglycinamide + L-Glutamine + H2O <=> ADP + Orthophosphate + 2-(Formamido)-N1-(5'-phosphoribosyl)acetamidine + L-Glutamate (R04463, EC 6.3.5.3). Catalysed by phosphoribosylformylglycinamidine synthase subunit PurS: Achl_0680; phosphoribosylformylglycinamidine synthase subunit PurQ / glutaminase: Achl_0679; phosphoribosylformylglycinamidine synthase subunit PurL: Achl_0678.
5. 2-(Formamido)-N1-(5'-phosphoribosyl)acetamidine <=> Aminoimidazole ribotide. ATP + 2-(Formamido)-N1-(5'-phosphoribosyl)acetamidine <=> ADP + Orthophosphate + Aminoimidazole ribotide (R04208, EC 6.3.3.1). Catalysed by phosphoribosylformylglycinamidine cyclo-ligase: Achl_3475.
6. Aminoimidazole ribotide <=> 5-Carboxyamino-1-(5-phospho-D-ribosyl)imidazole. ATP + Aminoimidazole ribotide + HCO3- <=> ADP + Orthophosphate + 5-Carboxyamino-1-(5-phospho-D-ribosyl)imidazole (R07404, EC 6.3.4.18). Catalysed by 5-(carboxyamino)imidazole ribonucleotide synthase: Achl_1260.
7. 5-Carboxyamino-1-(5-phospho-D-ribosyl)imidazole <=> 1-(5-Phospho-D-ribosyl)-5-amino-4-imidazolecarboxylate (R07405, EC 5.4.99.18). Catalysed by 5-(carboxyamino)imidazole ribonucleotide mutase: Achl_1259.
8. 1-(5-Phospho-D-ribosyl)-5-amino-4-imidazolecarboxylate <=> 1-(5'-Phosphoribosyl)-5-amino-4-(N-succinocarboxamide)-imidazole. ATP + 1-(5-Phospho-D-ribosyl)-5-amino-4-imidazolecarboxylate + L-Aspartate <=> ADP + Orthophosphate + 1-(5'-Phosphoribosyl)-5-amino-4-(N-succinocarboxamide)-imidazole (R04591, EC 6.3.2.6). Catalysed by phosphoribosylaminoimidazole-succinocarboxamide synthase: Achl_3186.
9. 1-(5'-Phosphoribosyl)-5-amino-4-(N-succinocarboxamide)-imidazole <=> 1-(5'-Phosphoribosyl)-5-amino-4-imidazolecarboxamide. 1-(5'-Phosphoribosyl)-5-amino-4-(N-succinocarboxamide)-imidazole <=> Fumarate + 1-(5'-Phosphoribosyl)-5-amino-4-imidazolecarboxamide (R04559, EC 4.3.2.2). Catalysed by adenylosuccinate lyase: Achl_3826.
10. 1-(5'-Phosphoribosyl)-5-amino-4-imidazolecarboxamide <=> 1-(5'-Phosphoribosyl)-5-formamido-4-imidazolecarboxamide. 10-Formyltetrahydrofolate + 1-(5'-Phosphoribosyl)-5-amino-4-imidazolecarboxamide <=> Tetrahydrofolate + 1-(5'-Phosphoribosyl)-5-formamido-4-imidazolecarboxamide (R04560, EC 2.1.2.3). Catalysed by phosphoribosylaminoimidazolecarboxamide formyltransferase / IMP cyclohydrolase: Achl_1167.
11. 1-(5'-Phosphoribosyl)-5-formamido-4-imidazolecarboxamide <=> IMP. IMP + H2O <=> 1-(5'-Phosphoribosyl)-5-formamido-4-imidazolecarboxamide (R01127, EC 3.5.4.10). Catalysed by phosphoribosylaminoimidazolecarboxamide formyltransferase / IMP cyclohydrolase: Achl_1167.

Reaction sequence 5
1. alpha-D-Glucose <=> alpha-D-Glucose 6-phosphate. ATP + alpha-D-Glucose <=> ADP + alpha-D-Glucose 6-phosphate (R01786, EC 2.7.1.2). Catalysed by glucokinase: Achl_1549, Achl_3392. Alternatively: Polyphosphate + alpha-D-Glucose <=> Polyphosphate + alpha-D-Glucose 6-phosphate (R02189, EC 2.7.1.63). Catalysed by polyphosphate glucokinase: Achl_1587, Achl_3604.
2. alpha-D-Glucose 6-phosphate <=> D-Fructose 6-phosphate. Reaction R13199 (Achl_1836), as in step 9 of reaction sequence 2.
3. D-Fructose 6-phosphate <=> D-Fructose 1,6-bisphosphate. ATP + D-Fructose 6-phosphate <=> ADP + D-Fructose 1,6-bisphosphate (R00756, EC 2.7.1.11). Catalysed by ATP-dependent phosphofructokinase / diphosphate-dependent phosphofructokinase: Achl_2715, Achl_4618.
4. D-Fructose 1,6-bisphosphate <=> Glycerone phosphate + D-Glyceraldehyde 3-phosphate (R01068, EC 4.1.2.13). Catalysed by fructose-bisphosphate aldolase, class II: Achl_0658.
5. Glycerone phosphate <=> D-Glyceraldehyde 3-phosphate. D-Glyceraldehyde 3-phosphate <=> Glycerone phosphate (R01015, EC 5.3.1.1). Catalysed by triosephosphate isomerase (TIM): Achl_1830.
6. D-Glyceraldehyde 3-phosphate <=> 3-Phospho-D-glyceroyl phosphate. D-Glyceraldehyde 3-phosphate + Orthophosphate + NAD+ <=> 3-Phospho-D-glyceroyl phosphate + NADH + H+ (R01061, EC 1.2.1.12). Catalysed by glyceraldehyde 3-phosphate dehydrogenase (phosphorylating): Achl_1828, Achl_2189.
7. 3-Phospho-D-glyceroyl phosphate <=> 3-Phospho-D-glycerate. ATP + 3-Phospho-D-glycerate <=> ADP + 3-Phospho-D-glyceroyl phosphate (R01512, EC 2.7.2.3). Catalysed by phosphoglycerate kinase: Achl_1829.
8. 3-Phospho-D-glycerate <=> 2-Phospho-D-glycerate. 2-Phospho-D-glycerate <=> 3-Phospho-D-glycerate (R01518, EC 5.4.2.11). Catalysed by 2,3-bisphosphoglycerate-dependent phosphoglycerate mutase: Achl_0847.
9. 2-Phospho-D-glycerate <=> Phosphoenolpyruvate. 2-Phospho-D-glycerate <=> Phosphoenolpyruvate + H2O (R00658, EC 4.2.1.11). Catalysed by enolase 1/2/3: Achl_1220.
10. Phosphoenolpyruvate <=> Pyruvate. ATP + Pyruvate <=> ADP + Phosphoenolpyruvate (R00200, EC 2.7.1.40). Catalysed by pyruvate kinase: Achl_1688.

Reaction sequence 6
1. 5-Phospho-alpha-D-ribose 1-diphosphate <=> 1-(5-Phospho-D-ribosyl)-ATP. 1-(5-Phospho-D-ribosyl)-ATP + Diphosphate <=> ATP + 5-Phospho-alpha-D-ribose 1-diphosphate (R01071, EC 2.4.2.17). Catalysed by ATP phosphoribosyltransferase: Achl_1675.
2. 1-(5-Phospho-D-ribosyl)-ATP <=> Phosphoribosyl-AMP. 1-(5-Phospho-D-ribosyl)-ATP + H2O <=> Phosphoribosyl-AMP + Diphosphate (R04035, EC 3.6.1.31). Catalysed by phosphoribosyl-ATP pyrophosphohydrolase: Achl_1674.
3. Phosphoribosyl-AMP <=> 5-(5-Phospho-D-ribosylaminoformimino)-1-(5-phosphoribosyl)-imidazole-4-carboxamide. Phosphoribosyl-AMP + H2O <=> 5-(5-Phospho-D-ribosylaminoformimino)-1-(5-phosphoribosyl)-imidazole-4-carboxamide (R04037, EC 3.5.4.19). Catalysed by phosphoribosyl-AMP cyclohydrolase: Achl_1678.
4. 5-(5-Phospho-D-ribosylaminoformimino)-1-(5-phosphoribosyl)-imidazole-4-carboxamide <=> N-(5'-Phospho-D-1'-ribulosylformimino)-5-amino-1-(5''-phospho-D-ribosyl)-4-imidazolecarboxamide (R04640, EC 5.3.1.16). Catalysed by phosphoribosyl isomerase A: Achl_1476.
5. N-(5'-Phospho-D-1'-ribulosylformimino)-5-amino-1-(5''-phospho-D-ribosyl)-4-imidazolecarboxamide <=> D-erythro-1-(Imidazol-4-yl)glycerol 3-phosphate. N-(5'-Phospho-D-1'-ribulosylformimino)-5-amino-1-(5''-phospho-D-ribosyl)-4-imidazolecarboxamide + L-Glutamine <=> D-erythro-1-(Imidazol-4-yl)glycerol 3-phosphate + 1-(5'-Phosphoribosyl)-5-amino-4-imidazolecarboxamide + L-Glutamate (R04558, EC 4.3.2.10). Catalysed by imidazole glycerol-phosphate synthase subunit HisF: Achl_1676; imidazole glycerol-phosphate synthase subunit HisH: Achl_1474.
6. D-erythro-1-(Imidazol-4-yl)glycerol 3-phosphate <=> 3-(Imidazol-4-yl)-2-oxopropyl phosphate. D-erythro-1-(Imidazol-4-yl)glycerol 3-phosphate <=> 3-(Imidazol-4-yl)-2-oxopropyl phosphate + H2O (R03457, EC 4.2.1.19). Catalysed by imidazoleglycerol-phosphate dehydratase: Achl_1473.
7. 3-(Imidazol-4-yl)-2-oxopropyl phosphate <=> L-Histidinol phosphate. L-Histidinol phosphate + 2-Oxoglutarate <=> 3-(Imidazol-4-yl)-2-oxopropyl phosphate + L-Glutamate (R03243, EC 2.6.1.9). Catalysed by histidinol-phosphate aminotransferase: Achl_1077, Achl_1472, Achl_3819.
8. L-Histidinol phosphate <=> L-Histidinol. L-Histidinol phosphate + H2O <=> L-Histidinol + Orthophosphate (R03013, EC 3.1.3.15). Catalysed by histidinol-phosphatase: Achl_2388.
9. L-Histidinol <=> L-Histidinal. L-Histidinol + NAD+ <=> L-Histidinal + NADH + H+ (R03012, EC 1.1.1.23). Catalysed by histidinol dehydrogenase: Achl_1585.
10. L-Histidinal <=> L-Histidine. L-Histidinal + H2O + NAD+ <=> L-Histidine + NADH + H+ (R01163, EC 1.1.1.23). Catalysed by histidinol dehydrogenase: Achl_1585.

Reaction sequence 7
1. L-Aspartate <=> 4-Phospho-L-aspartate. ATP + L-Aspartate <=> ADP + 4-Phospho-L-aspartate (R00480, EC 2.7.2.4). Catalysed by aspartate kinase: Achl_0689.
2. 4-Phospho-L-aspartate <=> L-Aspartate 4-semialdehyde. L-Aspartate 4-semialdehyde + Orthophosphate + NADP+ <=> 4-Phospho-L-aspartate + NADPH + H+ (R02291, EC 1.2.1.11). Catalysed by aspartate-semialdehyde dehydrogenase: Achl_2733.
3. L-Aspartate 4-semialdehyde <=> (2S,4S)-4-Hydroxy-2,3,4,5-tetrahydrodipicolinate. L-Aspartate 4-semialdehyde + Pyruvate <=> (2S,4S)-4-Hydroxy-2,3,4,5-tetrahydrodipicolinate + H2O (R10147, EC 4.3.3.7). Catalysed by 4-hydroxy-tetrahydrodipicolinate synthase: Achl_1454, Achl_3308, Achl_3377, Achl_3391, Achl_3586.
4. (2S,4S)-4-Hydroxy-2,3,4,5-tetrahydrodipicolinate <=> 2,3,4,5-Tetrahydrodipicolinate. 2,3,4,5-Tetrahydrodipicolinate + NAD+ + H2O <=> (2S,4S)-4-Hydroxy-2,3,4,5-tetrahydrodipicolinate + NADH + H+ (R04198, EC 1.17.1.8). Catalysed by 4-hydroxy-tetrahydrodipicolinate reductase: Achl_1450. Alternatively: 2,3,4,5-Tetrahydrodipicolinate + NADP+ + H2O <=> (2S,4S)-4-Hydroxy-2,3,4,5-tetrahydrodipicolinate + NADPH + H+ (R04199, EC 1.17.1.8). Catalysed by 4-hydroxy-tetrahydrodipicolinate reductase: Achl_1450.
5. 2,3,4,5-Tetrahydrodipicolinate <=> N-Succinyl-2-L-amino-6-oxoheptanedioate. Succinyl-CoA + 2,3,4,5-Tetrahydrodipicolinate + H2O <=> CoA + N-Succinyl-2-L-amino-6-oxoheptanedioate (R04365, EC 2.3.1.117). Catalysed by 2,3,4,5-tetrahydropyridine-2,6-dicarboxylate N-succinyltransferase: Achl_2526.
6. N-Succinyl-2-L-amino-6-oxoheptanedioate <=> N-Succinyl-LL-2,6-diaminoheptanedioate. N-Succinyl-LL-2,6-diaminoheptanedioate + 2-Oxoglutarate <=> N-Succinyl-2-L-amino-6-oxoheptanedioate + L-Glutamate (R04475, EC 2.6.1.17). Catalysed by acetylornithine/N-succinyldiaminopimelate aminotransferase: Achl_1500; N-succinyldiaminopimelate aminotransferase: Achl_2244.
7. N-Succinyl-LL-2,6-diaminoheptanedioate <=> LL-2,6-Diaminoheptanedioate. N-Succinyl-LL-2,6-diaminoheptanedioate + H2O <=> Succinate + LL-2,6-Diaminoheptanedioate (R02734, EC 3.5.1.18). Catalysed by succinyl-diaminopimelate desuccinylase: Achl_2525.
8. LL-2,6-Diaminoheptanedioate <=> meso-2,6-Diaminoheptanedioate (R02735, EC 5.1.1.7). Catalysed by diaminopimelate epimerase: Achl_1466.
9. meso-2,6-Diaminoheptanedioate <=> L-Lysine. meso-2,6-Diaminoheptanedioate <=> L-Lysine + CO2 (R00451, EC 4.1.1.20). Catalysed by diaminopimelate decarboxylase: Achl_2357.

Reaction sequence 8
1. Oxaloacetate <=> Phosphoenolpyruvate. GTP + Oxaloacetate <=> GDP + Phosphoenolpyruvate + CO2 (R00431, EC 4.1.1.32). Catalysed by phosphoenolpyruvate carboxykinase (GTP): Achl_0814. Alternatively: ITP + Oxaloacetate <=> IDP + Phosphoenolpyruvate + CO2 (R00726, EC 4.1.1.32). Catalysed by phosphoenolpyruvate carboxykinase (GTP): Achl_0814.
2. Phosphoenolpyruvate <=> 2-Phospho-D-glycerate. Reaction R00658 (Achl_1220), as in step 9 of reaction sequence 5.
3. 2-Phospho-D-glycerate <=> 3-Phospho-D-glycerate. Reaction R01518 (Achl_0847), as in step 8 of reaction sequence 5.
4. 3-Phospho-D-glycerate <=> 3-Phospho-D-glyceroyl phosphate. Reaction R01512 (Achl_1829), as in step 7 of reaction sequence 5.
5. 3-Phospho-D-glyceroyl phosphate <=> D-Glyceraldehyde 3-phosphate. Reaction R01061 (Achl_1828, Achl_2189), as in step 6 of reaction sequence 5.
6. D-Glyceraldehyde 3-phosphate <=> Glycerone phosphate. Reaction R01015 (Achl_1830), as in step 5 of reaction sequence 5.
7. Glycerone phosphate + D-Glyceraldehyde 3-phosphate <=> D-Fructose 1,6-bisphosphate. Reaction R01068 (Achl_0658), as in step 4 of reaction sequence 5.
8. D-Fructose 1,6-bisphosphate <=> D-Fructose 6-phosphate. D-Fructose 1,6-bisphosphate + H2O <=> D-Fructose 6-phosphate + Orthophosphate (R00762, EC 3.1.3.11). Catalysed by fructose-1,6-bisphosphatase II: Achl_1255.

Reaction sequence 9
1. ADP <=> dADP. dADP + Thioredoxin disulfide + H2O <=> Thioredoxin + ADP (R02017, EC 1.17.4.1). Catalysed by ribonucleoside-diphosphate reductase alpha chain: Achl_2117, Achl_4460; ribonucleoside-diphosphate reductase beta chain: Achl_2116, Achl_4465.
2. dADP <=> dATP. ATP + dADP <=> ADP + dATP (R01137, EC 2.7.4.6). Catalysed by nucleoside-diphosphate kinase: Achl_2149.
3. New starting compound: GDP <=> dGDP. dGDP + Thioredoxin disulfide + H2O <=> GDP + Thioredoxin (R02019, EC 1.17.4.1). Catalysed by ribonucleoside-diphosphate reductase alpha chain: Achl_2117, Achl_4460; ribonucleoside-diphosphate reductase beta chain: Achl_2116, Achl_4465.
4. dGDP <=> dGTP. ATP + dGDP <=> ADP + dGTP (R01857, EC 2.7.4.6). Catalysed by nucleoside-diphosphate kinase: Achl_2149.
5. New starting compound: CDP <=> dCDP. dCDP + Thioredoxin disulfide + H2O <=> Thioredoxin + CDP (R02024, EC 1.17.4.1). Catalysed by ribonucleoside-diphosphate reductase alpha chain: Achl_2117, Achl_4460; ribonucleoside-diphosphate reductase beta chain: Achl_2116, Achl_4465.
6. dCDP <=> dCTP. ATP + dCDP <=> ADP + dCTP (R02326, EC 2.7.4.6). Catalysed by nucleoside-diphosphate kinase: Achl_2149.
7. New starting compound: UDP <=> dUDP. dUDP + Thioredoxin disulfide + H2O <=> Thioredoxin + UDP (R02018, EC 1.17.4.1). Catalysed by ribonucleoside-diphosphate reductase alpha chain: Achl_2117, Achl_4460; ribonucleoside-diphosphate reductase beta chain: Achl_2116, Achl_4465.
8. dUDP <=> dUTP. ATP + dUDP <=> ADP + dUTP (R02331, EC 2.7.4.6). Catalysed by nucleoside-diphosphate kinase: Achl_2149.

Reaction sequence 10
1. L-Glutamyl-tRNA(Glu) <=> (S)-4-Amino-5-oxopentanoate. L-Glutamyl-tRNA(Glu) + NADPH + H+ <=> (S)-4-Amino-5-oxopentanoate + tRNA(Glu) + NADP+ (R04109, EC 1.2.1.70). Catalysed by glutamyl-tRNA reductase: Achl_2495.
2. (S)-4-Amino-5-oxopentanoate <=> 5-Aminolevulinate. 5-Aminolevulinate <=> (S)-4-Amino-5-oxopentanoate (R02272, EC 5.4.3.8). Catalysed by glutamate-1-semialdehyde 2,1-aminomutase: Achl_0133, Achl_2485.
3. 5-Aminolevulinate <=> Porphobilinogen. 2 5-Aminolevulinate <=> Porphobilinogen + 2 H2O (R00036, EC 4.2.1.24). Catalysed by porphobilinogen synthase: Achl_2487.
4. Porphobilinogen <=> Hydroxymethylbilane. 4 Porphobilinogen + H2O <=> Hydroxymethylbilane + 4 Ammonia (R00084, EC 2.5.1.61). Catalysed by hydroxymethylbilane synthase: Achl_2489.
5. Hydroxymethylbilane <=> Uroporphyrinogen III. Hydroxymethylbilane <=> Uroporphyrinogen III + H2O (R03165, EC 4.2.1.75). Catalysed by uroporphyrinogen-III synthase: Achl_1303, Achl_2488.
6. Uroporphyrinogen III <=> Precorrin 2. 2 S-Adenosyl-L-methionine + Uroporphyrinogen III <=> 2 S-Adenosyl-L-homocysteine + Precorrin 2 (R03194, EC 2.1.1.107). Catalysed by uroporphyrin-III C-methyltransferase / precorrin-2 dehydrogenase / sirohydrochlorin ferrochelatase: Achl_2812; uroporphyrin-III C-methyltransferase: Achl_1304.
7. Precorrin 2 <=> Sirohydrochlorin. Precorrin 2 + NAD+ <=> Sirohydrochlorin + NADH + H+ (R03947, EC 1.3.1.76). Catalysed by uroporphyrin-III C-methyltransferase / precorrin-2 dehydrogenase / sirohydrochlorin ferrochelatase: Achl_2812.
8. Sirohydrochlorin <=> Siroheme. Siroheme + 2 H+ <=> Fe2+ + Sirohydrochlorin (R02864, EC 4.99.1.4). Catalysed by uroporphyrin-III C-methyltransferase / precorrin-2 dehydrogenase / sirohydrochlorin ferrochelatase: Achl_2812.

Reaction sequence 11
1. Phosphoenolpyruvate + D-Erythrose 4-phosphate <=> 2-Dehydro-3-deoxy-D-arabino-heptonate 7-phosphate. Phosphoenolpyruvate + D-Erythrose 4-phosphate + H2O <=> 2-Dehydro-3-deoxy-D-arabino-heptonate 7-phosphate + Orthophosphate (R01826, EC 2.5.1.54). Catalysed by 3-deoxy-7-phosphoheptulonate synthase: Achl_1554, Achl_3100.
2. 2-Dehydro-3-deoxy-D-arabino-heptonate 7-phosphate <=> 3-Dehydroquinate. 2-Dehydro-3-deoxy-D-arabino-heptonate 7-phosphate <=> 3-Dehydroquinate + Orthophosphate (R03083, EC 4.2.3.4). Catalysed by 3-dehydroquinate synthase: Achl_2009.
3. 3-Dehydroquinate <=> 3-Dehydroshikimate. 3-Dehydroquinate <=> 3-Dehydroshikimate + H2O (R03084, EC 4.2.1.10). Catalysed by 3-dehydroquinate dehydratase II: Achl_3174.
4. 3-Dehydroshikimate <=> Shikimate. Shikimate + NADP+ <=> 3-Dehydroshikimate + NADPH + H+ (R02413, EC 1.1.1.25). Catalysed by shikimate dehydrogenase: Achl_2599.
5. Shikimate <=> Shikimate 3-phosphate. ATP + Shikimate <=> ADP + Shikimate 3-phosphate (R02412, EC 2.7.1.71). Catalysed by shikimate kinase: Achl_2010.
6. Shikimate 3-phosphate <=> 5-O-(1-Carboxyvinyl)-3-phosphoshikimate. Phosphoenolpyruvate + Shikimate 3-phosphate <=> Orthophosphate + 5-O-(1-Carboxyvinyl)-3-phosphoshikimate (R03460, EC 2.5.1.19). Catalysed by 3-phosphoshikimate 1-carboxyvinyltransferase: Achl_2386.
7. 5-O-(1-Carboxyvinyl)-3-phosphoshikimate <=> Chorismate. 5-O-(1-Carboxyvinyl)-3-phosphoshikimate <=> Chorismate + Orthophosphate (R01714, EC 4.2.3.5). Catalysed by chorismate synthase: Achl_2011.

Reaction sequence 12
1. D-Fructose 6-phosphate <=> D-Glucosamine 6-phosphate. L-Glutamine + D-Fructose 6-phosphate <=> L-Glutamate + D-Glucosamine 6-phosphate (R00768, EC 2.6.1.16). Catalysed by glutamine---fructose-6-phosphate transaminase (isomerizing): Achl_2621.
2. D-Glucosamine 6-phosphate <=> alpha-D-Glucosamine 1-phosphate. alpha-D-Glucosamine 1-phosphate <=> D-Glucosamine 6-phosphate (R02060, EC 5.4.2.10). Catalysed by phosphoglucosamine mutase: Achl_2625.
3. alpha-D-Glucosamine 1-phosphate <=> N-Acetyl-alpha-D-glucosamine 1-phosphate. Acetyl-CoA + alpha-D-Glucosamine 1-phosphate <=> CoA + N-Acetyl-alpha-D-glucosamine 1-phosphate (R05332, EC 2.3.1.157). Catalysed by bifunctional UDP-N-acetylglucosamine pyrophosphorylase / glucosamine-1-phosphate N-acetyltransferase: Achl_1287.
4. N-Acetyl-alpha-D-glucosamine 1-phosphate <=> UDP-N-acetyl-alpha-D-glucosamine. UTP + N-Acetyl-alpha-D-glucosamine 1-phosphate <=> Diphosphate + UDP-N-acetyl-alpha-D-glucosamine (R00416, EC 2.7.7.23). Catalysed by bifunctional UDP-N-acetylglucosamine pyrophosphorylase / glucosamine-1-phosphate N-acetyltransferase: Achl_1287.
5. UDP-N-acetyl-alpha-D-glucosamine <=> UDP-N-acetyl-3-(1-carboxyvinyl)-D-glucosamine. Phosphoenolpyruvate + UDP-N-acetyl-alpha-D-glucosamine <=> UDP-N-acetyl-3-(1-carboxyvinyl)-D-glucosamine + Orthophosphate (R00660, EC 2.5.1.7). Catalysed by UDP-N-acetylglucosamine 1-carboxyvinyltransferase: Achl_2254, Achl_3647.
6. UDP-N-acetyl-3-(1-carboxyvinyl)-D-glucosamine <=> UDP-N-acetylmuramate. UDP-N-acetylmuramate + NAD+ <=> UDP-N-acetyl-3-(1-carboxyvinyl)-D-glucosamine + NADH + H+ (R03191, EC 1.3.1.98). Catalysed by UDP-N-acetylmuramate dehydrogenase: Achl_2736. Alternatively: UDP-N-acetylmuramate + NADP+ <=> UDP-N-acetyl-3-(1-carboxyvinyl)-D-glucosamine + NADPH + H+ (R03192, EC 1.3.1.98). Catalysed by UDP-N-acetylmuramate dehydrogenase: Achl_2736.

Reaction sequence 13
1. L-Aspartate <=> 4-Phospho-L-aspartate. Reaction R00480 (Achl_0689), as in step 1 of reaction sequence 7.
2. 4-Phospho-L-aspartate <=> L-Aspartate 4-semialdehyde. Reaction R02291 (Achl_2733), as in step 2 of reaction sequence 7.
3. L-Aspartate 4-semialdehyde <=> L-Homoserine. L-Homoserine + NAD+ <=> L-Aspartate 4-semialdehyde + NADH + H+ (R01773, EC 1.1.1.3). Catalysed by homoserine dehydrogenase: Achl_2356. Alternatively: L-Homoserine + NADP+ <=> L-Aspartate 4-semialdehyde + NADPH + H+ (R01775, EC 1.1.1.3). Catalysed by homoserine dehydrogenase: Achl_2356.
4. L-Homoserine <=> O-Phospho-L-homoserine. ATP + L-Homoserine <=> ADP + O-Phospho-L-homoserine (R01771, EC 2.7.1.39). Catalysed by homoserine kinase: Achl_2354.

The pathway described above: Metabolic pathways - Pseudarthrobacter chlorophenolicus
KEGG pathway ach01100
Class: Pathway map
